Cardiolipin Biosynthesis CL(i-13:0/a-15:0/i-16:0/i-21:0) (SMP0055781, PW056698)

Organism: Homo sapiens
Category: Disease

Description
Cardiolipin (CL) is an important component of the inner mitochondrial membrane where it constitutes about 20% of the total lipid composition. It is essential for the optimal function of numerous enzymes that are involved in mitochondrial energy metabolism. (Wikipedia) Cardiolipin biosynthesis occurs mainly in the mitochondria, but there also exists an alternative synthesis route for CDP-diacylglycerol that takes place in the endoplasmic reticulum. This second route may supplement this pathway. All membrane-localized enzymes are coloured dark green in the image. First, dihydroxyacetone phosphate (or glycerone phosphate) from glycolysis is used by the cytosolic enzyme glycerol-3-phosphate dehydrogenase [NAD(+)] to synthesize sn-glycerol 3-phosphate. Second, the mitochondrial outer membrane enzyme glycerol-3-phosphate acyltransferase esterifies an acyl-group to the sn-1 position of sn-glycerol 3-phosphate to form 1-acyl-sn-glycerol 3-phosphate (lysophosphatidic acid or LPA). Third, the enzyme 1-acyl-sn-glycerol-3-phosphate acyltransferase converts LPA into phosphatidic acid (PA or 1,2-diacyl-sn-glycerol 3-phosphate) by esterifying an acyl-group to the sn-2 position of the glycerol backbone. PA is then transferred to the inner mitochondrial membrane to continue cardiolipin synthesis. Fourth, magnesium-dependent phosphatidate cytidylyltransferase catalyzes the conversion of PA into CDP-diacylglycerol. Fifth, CDP-diacylglycerol--glycerol-3-phosphate 3-phosphatidyltransferase synthesizes phosphatidylglycerophosphate (PGP). Sixth, phosphatidylglycerophosphatase and protein-tyrosine phosphatase dephosphorylates PGP to form phosphatidylglycerol (PG). Last, cardiolipin synthase catalyzes the synthesis of cardiolipin by transferring a phosphatidyl group from a second CDP-diacylglycerol to PG. It requires a divalent metal cation cofactor. Newly synthesized cardiolipins undergo remodeling, a process carried out by the enzyme tafazzin. A mutated tafazzin gene disrupts this post-synthetic remodeling and causes Barth syndrome (BTHS), an X-linked human disease (PMID: 16973164). BTHS patients seem to lack acyl specificity and consequently, many potential cardiolipin species can exist (PMID: 16226238).

Reactions
1. NADH + Dihydroxyacetone phosphate + Hydrogen Ion => NAD + Glycerol 3-phosphate; enzyme: Glycerol-3-phosphate dehydrogenase [NAD(+)], cytoplasmic (GPD1)
2. Isotridecanoyl-CoA + Glycerol 3-phosphate => Coenzyme A + LPA(i-13:0/0:0); enzyme: Glycerol-3-phosphate acyltransferase 1, mitochondrial (GPAM)
3. LPA(i-13:0/0:0) + Anteisopentadecanoyl-CoA => Coenzyme A + PA(i-13:0/a-15:0); enzyme: 1-acyl-sn-glycerol-3-phosphate acyltransferase epsilon (AGPAT5)
4. Cytidine triphosphate + PA(i-13:0/a-15:0) => CDP-DG(i-13:0/a-15:0) + Pyrophosphate; enzyme: Phosphatidate cytidylyltransferase 2 (CDS2); EC 2.7.7.41
5. CDP-DG(i-13:0/a-15:0) + Glycerol 3-phosphate => PGP(i-13:0/a-15:0) + Cytidine monophosphate; enzyme: CDP-diacylglycerol--glycerol-3-phosphate 3-phosphatidyltransferase, mitochondrial (PGS1); EC 2.7.8.5
6. PGP(i-13:0/a-15:0) + Water => PG(i-13:0/a-15:0) + Phosphate; enzyme: Phosphatidylglycerophosphatase and protein-tyrosine phosphatase 1 (PTPMT1)
7. CDP-DG(i-16:0/i-21:0) + PG(i-13:0/a-15:0) => Cytidine monophosphate + CL(i-13:0/a-15:0/i-16:0/i-21:0); enzyme: Cardiolipin synthase (CRLS1)

Linked pathways
Glycolysis via Dihydroxyacetone phosphate

Proteins
Phosphatidate cytidylyltransferase 2 (CDS2, O95674); Cardiolipin synthase (CRLS1, Q9UJA2); CDP-diacylglycerol--glycerol-3-phosphate 3-phosphatidyltransferase, mitochondrial (PGS1, Q32NB8); Glycerol-3-phosphate acyltransferase 1, mitochondrial (GPAM, Q9HCL2); Glycerol-3-phosphate dehydrogenase [NAD(+)], cytoplasmic (GPD1, P21695); Phosphatidylglycerophosphatase and protein-tyrosine phosphatase 1 (PTPMT1, Q8WUK0); 1-acyl-sn-glycerol-3-phosphate acyltransferase epsilon (AGPAT5, Q9NUQ2)

Metabolites
Anteisopentadecanoyl-CoA; CDP-DG(i-13:0/a-15:0); CDP-DG(i-16:0/i-21:0); CL(i-13:0/a-15:0/i-16:0/i-21:0); Coenzyme A; Cytidine monophosphate; Cytidine triphosphate; Dihydroxyacetone phosphate; Glycerol 3-phosphate; Hydrogen Ion; Isotridecanoyl-CoA; LPA(i-13:0/0:0); NAD; NADH; PA(i-13:0/a-15:0); PG(i-13:0/a-15:0); PGP(i-13:0/a-15:0); Phosphate; Pyrophosphate; Water

References
PMID 16678169, PMID 21173190, PMID 22409430, PMID 18238778, PMID 16460752, PMID 24549054, PMID 7772607, PMID 14702039, PMID 17974005